Cardiolipin Biosynthesis CL(14:1(11Z)/16:1(9Z)/20:1(13Z)/22:1(9Z)) (SMP0009376, PW010234)

Organism: Saccharomyces cerevisiae
Category: Metabolic

Description:
The biosynthesis of cardiolipin (CL) begins in the endoplasmic reticulum. Glycerone phosphate interacts with an NADPH resulting in the release of NADP and glycerol 3-phosphate. Glycerol 3-phosphate reacts with glycerol-3-phosphate O-acyltransferase resulting in the release of 1-acyl-sn-glycerol 3-phosphate (lysophosphatidic acid or LysoPA). The resulting compound reacts with an acyl-CoA via lysophosphatidate acyltransferase, resulting in the release of a phosphatidic acid (PA or 1,2-diacyl-sn-glycerol 3-phosphate). Phosphatidic acid is transported to the mitochondrial outer membrane. Once in, it gets transported into the mitochondrial inner membrane. The phosphatidic acid reacts with cytidine triphosphate through a phosphatidate cytidyltransferase resulting in the release of a CDP-diacylglycerol (CDP-DG). The resulting compound reacts with a glycerol 3-phosphate through a CDP-diacylglycerol-glycerol-3-phosphate 3-phosphatidyltransferase resulting in the release of cytidine monophosphate and phosphatidylglycerophosphate (PGP). PGP reacts with phosphatidylglycerophosphatase GEP4 resulting in the release of phosphatidylglycerol (PG). PG reacts with a CDP-DG through a cardiolipin synthase resulting in the release of CL and cytidine monophosphate. Cardiolipin remodelling begins with the removal of an acyl chain to form 1-monolysocardiolipin (1-MLCL) via the lipase Cld1p. This is followed by the enzyme Taz1p transferring an acyl chain from a phospholipid (e.g. phosphatidylcholine) to reform cardiolipin.

Steps:
1. Hydrogen Ion + Glycerone phosphate + NADPH => NADP + Glycerol 3-phosphate
2. (2E)-Hexadecenoyl-CoA + Glycerol 3-phosphate => Coenzyme A + 1-palmitoylglycerol 3-phosphate; enzyme: Glycerol-3-phosphate O-acyltransferase (GPT2, SCT1)
3. Palmityl-CoA + 1-palmitoylglycerol 3-phosphate => Coenzyme A + PA(14:1(11Z)/16:1(9Z)); enzyme: oleoyl-CoA: lysophosphatidate acyltransferase (LOA1, ALE1, TGL4, SLC1, TGL5)
4. Transport: PA(14:1(11Z)/16:1(9Z)) [Mitochondrial Outer Membrane] => PA(14:1(11Z)/16:1(9Z)) [Inner Membrane]; transporter: Ups1/Mdm35p heterodimer (UPS1, MDM35)
5. Transport: PA(14:1(11Z)/16:1(9Z)) [Endoplasmic Reticulum] => PA(14:1(11Z)/16:1(9Z)) [Mitochondrial Outer Membrane]; transporter: ERMES COMPLEX (MMM1, MDM12, MDM10, MDM34)
6. Cytidine triphosphate + Hydrogen Ion + PA(14:1(11Z)/16:1(9Z)) => CDP-DG(14:1(11Z)/16:1(9Z)) + Pyrophosphate; enzyme: Phosphatidate cytidylyltransferase (CDS1, TAM41); EC 2.7.7.41
7. CDP-DG(14:1(11Z)/16:1(9Z)) + Glycerol 3-phosphate => Cytidine monophosphate + Hydrogen Ion + PGP(14:1(11Z)/16:1(9Z)); enzyme: CDP-diacylglycerol--glycerol-3-phosphate 3-phosphatidyltransferase (PGS1); EC 2.7.8.5
8. Water + PGP(14:1(11Z)/16:1(9Z)) => PG(14:1(11Z)/16:1(9Z)) + Phosphate; enzyme: Phosphatidylglycerophosphatase GEP4, mitochondrial (GEP4); EC 3.1.3.27
9. PG(14:1(11Z)/16:1(9Z)) + CDP-DG(20:1(13Z)/22:1(9Z)) => Cytidine monophosphate + Hydrogen Ion + CL(14:1(11Z)/16:1(9Z)/20:1(13Z)/22:1(9Z)); enzyme: Cardiolipin synthase (CMP-forming) (CRD1); EC 2.7.8.41
10. CL(14:1(11Z)/16:1(9Z)/20:1(13Z)/22:1(9Z)) => CL(14:1(11Z)/16:1(9Z)/20:1(13Z)/22:1(9Z)) (the change is not specified)
11. CL(14:1(11Z)/16:1(9Z)/20:1(13Z)/22:1(9Z)) => 1-MLCL(0:0/16:0/16:0/16:0); enzyme: lipase Cldp1 (CENPK1137D_3078)
12. 1-MLCL(0:0/16:0/16:0/16:0) => 2-MLCL(16:0/16:0/16:0/0:0)
13. 2-MLCL(16:0/16:0/16:0/0:0) => 2-MLCL(16:0/16:0/16:0/0:0) (the change is not specified)
14. 2-MLCL(16:0/16:0/16:0/0:0) => CL(14:1(11Z)/16:1(9Z)/20:1(13Z)/22:1(9Z)); enzyme: transacylase Taz1p (CENPK1137D_1833)

Proteins:
Glycerol-3-phosphate O-acyltransferase 2 (GPT2, P36148); Glycerol-3-phosphate O-acyltransferase 1 (SCT1, P32784); acyl-CoA:lyso-phospholipid acyltransferase (ALE1, Q08548); Probable 1-acyl-sn-glycerol-3-phosphate acyltransferase (SLC1, P33333); Lipase 4 (TGL4, P36165); Lysophosphatidic acid:oleoyl-CoA acyltransferase 1 (LOA1, Q06508); Lipase 5 (TGL5, Q12043); CDP-diacylglycerol--glycerol-3-phosphate 3-phosphatidyltransferase (PGS1, P25578); Phosphatidate cytidylyltransferase, mitochondrial (TAM41, P53230); Phosphatidylglycerophosphatase GEP4, mitochondrial (GEP4, P38812); Protein UPS1, mitochondrial (UPS1, Q05776); Mitochondrial distribution and morphology protein 34 (MDM34, P53083); Phosphatidate cytidylyltransferase (CDS1, P38221); Mitochondrial distribution and morphology protein 35 (MDM35, O60200); Maintenance of mitochondrial morphology protein 1 (MMM1, P41800); Mitochondrial distribution and morphology protein 10 (MDM10, P18409); Mitochondrial distribution and morphology protein 12 (MDM12, Q92328); Cardiolipin synthase (CMP-forming) (CRD1, Q07560); lipase Cldp1 (CENPK1137D_3078, N1P9W4); transacylase Taz1p (CENPK1137D_1833, N1NWI7)

Metabolites:
(2E)-Hexadecenoyl-CoA; 1-MLCL(0:0/16:0/16:0/16:0); 1-palmitoylglycerol 3-phosphate; 2-MLCL(16:0/16:0/16:0/0:0); CDP-DG(14:1(11Z)/16:1(9Z)); CDP-DG(20:1(13Z)/22:1(9Z)); CL(14:1(11Z)/16:1(9Z)/20:1(13Z)/22:1(9Z)); Coenzyme A; Cytidine monophosphate; Cytidine triphosphate; Glycerol 3-phosphate; Glycerone phosphate; Hydrogen Ion; NADP; NADPH; PA(14:1(11Z)/16:1(9Z)); PG(14:1(11Z)/16:1(9Z)); PGP(14:1(11Z)/16:1(9Z)); Palmityl-CoA; Phosphate; Pyrophosphate; Water